De Novo Triacylglycerol Biosynthesis TG(i-22:0/8:0/17:0) (SMP0148996, PW150665)

Organism: Mus musculus
Category: Metabolite Pathway / Metabolic
Propagated by homology from PW042837

Summary:
A triglyceride (TG, triacylglycerol, TAG, or triacylglyceride) is an ester derived from glycerol and three fatty acids. Triglycerides are the main constituents of body fat in humans and other animals, as well as vegetable fat. They are also present in the blood to enable the bidirectional transference of adipose fat and blood glucose from the liver, and are a major component of human skin oils. (Wikipedia) De novo biosynthesis of triglycerides is also known as the phosphatidic acid pathway, and it is mainly associated with the liver and adipose tissue. All membrane-localized enzymes are coloured dark green in the image. First, dihydroxyacetone phosphate (or glycerone phosphate) from glycolysis is used by the cytosolic enzyme glycerol-3-phosphate dehydrogenase [NAD(+)] to synthesize sn-glycerol 3-phosphate. Second, the mitochondrial outer membrane enzyme glycerol-3-phosphate acyltransferase esterifies an acyl-group to the sn-1 position of sn-glycerol 3-phosphate to form 1-acyl-sn-glycerol 3-phosphate (lysophosphatidic acid or LPA). The next three steps are localized to the endoplasmic reticulum membrane. The enzyme 1-acyl-sn-glycerol-3-phosphate acyltransferase converts LPA into phosphatidic acid (1,2-diacyl-sn-glycerol 3-phosphate) by esterifying an acyl-group to the sn-2 position of the glycerol backbone. Next, magnesium-dependent phosphatidate phosphatase catalyzes the conversion of phosphatidic acid into diacylglycerol. Last, the enzyme diacylglycerol O-acyltransferase synthesizes triacylglycerol from diacylglycerol and a fatty acyl-CoA.

Reactions among these elements:
1. Dihydroxyacetone phosphate + NADH => Glycerol 3-phosphate + NAD; catalyst: Glycerol-3-phosphate dehydrogenase [NAD(+)], cytoplasmic (Gpd1)
2. Isodocosanoyl-CoA + Glycerol 3-phosphate => Coenzyme A + LysoPA(i-22:0/0:0); catalyst: Glycerol-3-phosphate acyltransferase (Gpam)
3. LysoPA(i-22:0/0:0) + Octanoyl-CoA => Coenzyme A + PA(i-22:0/8:0); catalyst: 1-Acyl-sn-glycerol-3-phosphate acyltransferase
4. PA(i-22:0/8:0) + Water => DG(i-22:0/8:0/0:0) + Phosphate; catalyst: Phosphatidate phosphatase
5. DG(i-22:0/8:0/0:0) + Heptadecanoyl-CoA => TG(i-22:0/8:0/17:0) + Coenzyme A; catalyst: Diacylglycerol O-acyltransferase

Proteins:
Glycerol-3-phosphate dehydrogenase [NAD(+)], cytoplasmic (Gpd1, P13707)

Metabolites:
Coenzyme A; DG(i-22:0/8:0/0:0); Dihydroxyacetone phosphate; Glycerol 3-phosphate; Heptadecanoyl-CoA; Hydrogen Ion; Isodocosanoyl-CoA; LysoPA(i-22:0/0:0); NAD; NADH; Octanoyl-CoA; PA(i-22:0/8:0); Phosphate; TG(i-22:0/8:0/17:0); Water

References:
PMID 3027100, PMID 3755721, PMID 3015943, PMID 1721057, PMID 16682971, PMID 16141072, PMID 9299423, PMID 14656967, PMID 15367102, PMID 11792863, PMID 11138012, PMID 9789033